Pathway: Metabolic pathways - Neisseria gonorrhoeae NCCP11945 (part 2 of 5)
KEGG pathway ngk01100
Organism: Neisseria gonorrhoeae NCCP11945 (Prokaryotes > Bacteria > Betaproteobacteria > Neisseria)
The steps and any description are KEGG's general ones. This genome's genes are matched to them by orthology.

Histidine biosynthesis, PRPP => histidine (module M00026, complete in this genome):
Step 2: 1-(5-Phospho-D-ribosyl)-ATP <=> Phosphoribosyl-AMP. 1-(5-Phospho-D-ribosyl)-ATP + H2O <=> Phosphoribosyl-AMP + Diphosphate (R04035, EC 3.6.1.31). Catalysed by phosphoribosyl-ATP pyrophosphohydrolase: NGK_0239.
Step 3: Phosphoribosyl-AMP <=> 5-(5-Phospho-D-ribosylaminoformimino)-1-(5-phosphoribosyl)-imidazole-4-carboxamide. Phosphoribosyl-AMP + H2O <=> 5-(5-Phospho-D-ribosylaminoformimino)-1-(5-phosphoribosyl)-imidazole-4-carboxamide (R04037, EC 3.5.4.19). Catalysed by phosphoribosyl-AMP cyclohydrolase: NGK_0342.
Step 4: 5-(5-Phospho-D-ribosylaminoformimino)-1-(5-phosphoribosyl)-imidazole-4-carboxamide <=> N-(5'-Phospho-D-1'-ribulosylformimino)-5-amino-1-(5''-phospho-D-ribosyl)-4-imidazolecarboxamide (R04640, EC 5.3.1.16). Catalysed by phosphoribosylformimino-5-aminoimidazole carboxamide ribotide isomerase: NGK_0345.
Step 5: N-(5'-Phospho-D-1'-ribulosylformimino)-5-amino-1-(5''-phospho-D-ribosyl)-4-imidazolecarboxamide <=> D-erythro-1-(Imidazol-4-yl)glycerol 3-phosphate. N-(5'-Phospho-D-1'-ribulosylformimino)-5-amino-1-(5''-phospho-D-ribosyl)-4-imidazolecarboxamide + L-Glutamine <=> D-erythro-1-(Imidazol-4-yl)glycerol 3-phosphate + 1-(5'-Phosphoribosyl)-5-amino-4-imidazolecarboxamide + L-Glutamate (R04558, EC 4.3.2.10). Catalysed by imidazole glycerol-phosphate synthase subunit HisF: NGK_0343; imidazole glycerol-phosphate synthase subunit HisH: NGK_0344.
Step 6: D-erythro-1-(Imidazol-4-yl)glycerol 3-phosphate <=> 3-(Imidazol-4-yl)-2-oxopropyl phosphate. D-erythro-1-(Imidazol-4-yl)glycerol 3-phosphate <=> 3-(Imidazol-4-yl)-2-oxopropyl phosphate + H2O (R03457, EC 4.2.1.19). Catalysed by imidazoleglycerol-phosphate dehydratase: NGK_0265.
Step 7: 3-(Imidazol-4-yl)-2-oxopropyl phosphate <=> L-Histidinol phosphate. L-Histidinol phosphate + 2-Oxoglutarate <=> 3-(Imidazol-4-yl)-2-oxopropyl phosphate + L-Glutamate (R03243, EC 2.6.1.9). Catalysed by histidinol-phosphate aminotransferase: NGK_0266.
Step 8: L-Histidinol phosphate <=> L-Histidinol. Reaction R03013. No gene is listed for this step.
Step 9: L-Histidinol <=> L-Histidinal. L-Histidinol + NAD+ <=> L-Histidinal + NADH + H+ (R03012, EC 1.1.1.23). Catalysed by histidinol dehydrogenase: NGK_0267.
Step 10: L-Histidinal <=> L-Histidine. L-Histidinal + H2O + NAD+ <=> L-Histidine + NADH + H+ (R01163, EC 1.1.1.23). Catalysed by histidinol dehydrogenase: NGK_0267.

Deoxyribonucleotide biosynthesis, ADP/GDP/CDP/UDP => dATP/dGTP/dCTP/dUTP (module M00053, complete in this genome):
Step 1: ADP <=> dADP. dADP + Thioredoxin disulfide + H2O <=> Thioredoxin + ADP (R02017, EC 1.17.4.1). Catalysed by ribonucleoside-diphosphate reductase alpha chain: NGK_1302; ribonucleoside-diphosphate reductase beta chain: NGK_1301.
Step 2: dADP <=> dATP. ATP + dADP <=> ADP + dATP (R01137, EC 2.7.4.6). Catalysed by nucleoside-diphosphate kinase: NGK_1320.
Step 3: New starting compound: GDP <=> dGDP. dGDP + Thioredoxin disulfide + H2O <=> GDP + Thioredoxin (R02019, EC 1.17.4.1). Catalysed by ribonucleoside-diphosphate reductase alpha chain: NGK_1302; ribonucleoside-diphosphate reductase beta chain: NGK_1301.
Step 4: dGDP <=> dGTP. ATP + dGDP <=> ADP + dGTP (R01857, EC 2.7.4.6). Catalysed by nucleoside-diphosphate kinase: NGK_1320.
Step 5: New starting compound: CDP <=> dCDP. dCDP + Thioredoxin disulfide + H2O <=> Thioredoxin + CDP (R02024, EC 1.17.4.1). Catalysed by ribonucleoside-diphosphate reductase alpha chain: NGK_1302; ribonucleoside-diphosphate reductase beta chain: NGK_1301.
Step 6: dCDP <=> dCTP. ATP + dCDP <=> ADP + dCTP (R02326, EC 2.7.4.6). Catalysed by nucleoside-diphosphate kinase: NGK_1320.
Step 7: New starting compound: UDP <=> dUDP. dUDP + Thioredoxin disulfide + H2O <=> Thioredoxin + UDP (R02018, EC 1.17.4.1). Catalysed by ribonucleoside-diphosphate reductase alpha chain: NGK_1302; ribonucleoside-diphosphate reductase beta chain: NGK_1301.
Step 8: dUDP <=> dUTP. ATP + dUDP <=> ADP + dUTP (R02331, EC 2.7.4.6). Catalysed by nucleoside-diphosphate kinase: NGK_1320.

PreQ1 biosynthesis, GTP => 7-Aminomethyl-7-deazaguanine (module M00988, complete in this genome):
Step 1: GTP <=> Formamidopyrimidine nucleoside triphosphate. Reaction R00428 (NGK_0547), as in step 1 of module M00126.
Step 2: Formamidopyrimidine nucleoside triphosphate <=> 2,5-Diaminopyrimidine nucleoside triphosphate. Reaction R05046 (NGK_0547), as in step 2 of module M00126.
Step 3: 2,5-Diaminopyrimidine nucleoside triphosphate <=> 2,5-Diamino-6-(5'-triphosphoryl-3',4'-trihydroxy-2'-oxopentyl)-amino-4-oxopyrimidine. Reaction R05048 (NGK_0547), as in step 3 of module M00126.
Step 4: 2,5-Diamino-6-(5'-triphosphoryl-3',4'-trihydroxy-2'-oxopentyl)-amino-4-oxopyrimidine <=> 7,8-Dihydroneopterin 3'-triphosphate. Reaction R04639 (NGK_0547), as in step 4 of module M00126.
Step 5: 7,8-Dihydroneopterin 3'-triphosphate <=> 6-Carboxy-5,6,7,8-tetrahydropterin. 7,8-Dihydroneopterin 3'-triphosphate + H2O <=> 6-Carboxy-5,6,7,8-tetrahydropterin + Acetaldehyde + Triphosphate (R09959, EC 4.1.2.50). Catalysed by 6-pyruvoyltetrahydropterin/6-carboxytetrahydropterin synthase: NGK_0177.
Step 6: 6-Carboxy-5,6,7,8-tetrahydropterin <=> 7-Carboxy-7-carbaguanine. 6-Carboxy-5,6,7,8-tetrahydropterin <=> 7-Carboxy-7-carbaguanine + Ammonia (R10002, EC 4.3.99.3). Catalysed by 7-carboxy-7-deazaguanine synthase: NGK_0179.
Step 7: 7-Carboxy-7-carbaguanine <=> 7-Cyano-7-carbaguanine. 2 ATP + Ammonia + 7-Carboxy-7-carbaguanine <=> 2 AMP + 2 Diphosphate + 7-Cyano-7-carbaguanine (R09978, EC 6.3.4.20). Catalysed by 7-cyano-7-deazaguanine synthase: NGK_0175.
Step 8: 7-Cyano-7-carbaguanine <=> 7-Aminomethyl-7-carbaguanine. 7-Aminomethyl-7-carbaguanine + 2 NADP+ <=> 7-Cyano-7-carbaguanine + 2 NADPH + 2 H+ (R07605, EC 1.7.1.13). Catalysed by 7-cyano-7-deazaguanine reductase: NGK_2073.

Shikimate pathway, phosphoenolpyruvate + erythrose-4P => chorismate (module M00022, complete in this genome):
Step 1: Phosphoenolpyruvate + D-Erythrose 4-phosphate <=> 2-Dehydro-3-deoxy-D-arabino-heptonate 7-phosphate. Phosphoenolpyruvate + D-Erythrose 4-phosphate + H2O <=> 2-Dehydro-3-deoxy-D-arabino-heptonate 7-phosphate + Orthophosphate (R01826, EC 2.5.1.54). Catalysed by 3-deoxy-7-phosphoheptulonate synthase: NGK_2088.
Step 2: 2-Dehydro-3-deoxy-D-arabino-heptonate 7-phosphate <=> 3-Dehydroquinate. 2-Dehydro-3-deoxy-D-arabino-heptonate 7-phosphate <=> 3-Dehydroquinate + Orthophosphate (R03083, EC 4.2.3.4). Catalysed by 3-dehydroquinate synthase: NGK_0131.
Step 3: 3-Dehydroquinate <=> 3-Dehydroshikimate. 3-Dehydroquinate <=> 3-Dehydroshikimate + H2O (R03084, EC 4.2.1.10). Catalysed by 3-dehydroquinate dehydratase I: NGK_1139.
Step 4: 3-Dehydroshikimate <=> Shikimate. Shikimate + NADP+ <=> 3-Dehydroshikimate + NADPH + H+ (R02413, EC 1.1.1.25). Catalysed by shikimate dehydrogenase: NGK_1905.
Step 5: Shikimate <=> Shikimate 3-phosphate. ATP + Shikimate <=> ADP + Shikimate 3-phosphate (R02412, EC 2.7.1.71). Catalysed by shikimate kinase: NGK_0132.
Step 6: Shikimate 3-phosphate <=> 5-O-(1-Carboxyvinyl)-3-phosphoshikimate. Phosphoenolpyruvate + Shikimate 3-phosphate <=> Orthophosphate + 5-O-(1-Carboxyvinyl)-3-phosphoshikimate (R03460, EC 2.5.1.19). Catalysed by 3-phosphoshikimate 1-carboxyvinyltransferase: NGK_0903.
Step 7: 5-O-(1-Carboxyvinyl)-3-phosphoshikimate <=> Chorismate. 5-O-(1-Carboxyvinyl)-3-phosphoshikimate <=> Chorismate + Orthophosphate (R01714, EC 4.2.3.5). Catalysed by chorismate synthase: NGK_1556.

UDP-MurNAc biosynthesis, Fru-6P => UDP-MurNAc (module M00995, complete in this genome):
Step 1: D-Fructose 6-phosphate <=> D-Glucosamine 6-phosphate. L-Glutamine + D-Fructose 6-phosphate <=> L-Glutamate + D-Glucosamine 6-phosphate (R00768, EC 2.6.1.16). Catalysed by glutamine---fructose-6-phosphate transaminase (isomerizing): NGK_2188.
Step 2: D-Glucosamine 6-phosphate <=> alpha-D-Glucosamine 1-phosphate. alpha-D-Glucosamine 1-phosphate <=> D-Glucosamine 6-phosphate (R02060, EC 5.4.2.10). Catalysed by phosphoglucosamine mutase: NGK_1567.
Step 3: alpha-D-Glucosamine 1-phosphate <=> N-Acetyl-alpha-D-glucosamine 1-phosphate. Acetyl-CoA + alpha-D-Glucosamine 1-phosphate <=> CoA + N-Acetyl-alpha-D-glucosamine 1-phosphate (R05332, EC 2.3.1.157). Catalysed by bifunctional UDP-N-acetylglucosamine pyrophosphorylase / glucosamine-1-phosphate N-acetyltransferase: NGK_2178.
Step 4: N-Acetyl-alpha-D-glucosamine 1-phosphate <=> UDP-N-acetyl-alpha-D-glucosamine. UTP + N-Acetyl-alpha-D-glucosamine 1-phosphate <=> Diphosphate + UDP-N-acetyl-alpha-D-glucosamine (R00416, EC 2.7.7.23). Catalysed by bifunctional UDP-N-acetylglucosamine pyrophosphorylase / glucosamine-1-phosphate N-acetyltransferase: NGK_2178.
Step 5: UDP-N-acetyl-alpha-D-glucosamine <=> UDP-N-acetyl-3-(1-carboxyvinyl)-D-glucosamine. Phosphoenolpyruvate + UDP-N-acetyl-alpha-D-glucosamine <=> UDP-N-acetyl-3-(1-carboxyvinyl)-D-glucosamine + Orthophosphate (R00660, EC 2.5.1.7). Catalysed by UDP-N-acetylglucosamine 1-carboxyvinyltransferase: NGK_2335.
Step 6: UDP-N-acetyl-3-(1-carboxyvinyl)-D-glucosamine <=> UDP-N-acetylmuramate. UDP-N-acetylmuramate + NAD+ <=> UDP-N-acetyl-3-(1-carboxyvinyl)-D-glucosamine + NADH + H+ (R03191, EC 1.3.1.98). Catalysed by UDP-N-acetylmuramate dehydrogenase: NGK_0554. Alternatively: UDP-N-acetylmuramate + NADP+ <=> UDP-N-acetyl-3-(1-carboxyvinyl)-D-glucosamine + NADPH + H+ (R03192, EC 1.3.1.98). Catalysed by UDP-N-acetylmuramate dehydrogenase: NGK_0554.

Tryptophan biosynthesis, chorismate => tryptophan (module M00023, complete in this genome):
Step 1: Chorismate <=> Anthranilate. Chorismate + Ammonia <=> Anthranilate + Pyruvate + H2O (R00985, EC 4.1.3.27). Catalysed by anthranilate synthase component I: NGK_0933; anthranilate synthase component II: NGK_0313. Alternatively: Chorismate + L-Glutamine <=> Anthranilate + Pyruvate + L-Glutamate (R00986, EC 4.1.3.27). Catalysed by anthranilate synthase component I: NGK_0933; anthranilate synthase component II: NGK_0313.
Step 2: Anthranilate <=> N-(5-Phospho-D-ribosyl)anthranilate. N-(5-Phospho-D-ribosyl)anthranilate + Diphosphate <=> Anthranilate + 5-Phospho-alpha-D-ribose 1-diphosphate (R01073, EC 2.4.2.18). Catalysed by anthranilate phosphoribosyltransferase: NGK_0314.
Step 3: N-(5-Phospho-D-ribosyl)anthranilate <=> 1-(2-Carboxyphenylamino)-1-deoxy-D-ribulose 5-phosphate (R03509, EC 5.3.1.24). Catalysed by phosphoribosylanthranilate isomerase: NGK_0403.
Step 4: 1-(2-Carboxyphenylamino)-1-deoxy-D-ribulose 5-phosphate <=> Indoleglycerol phosphate. 1-(2-Carboxyphenylamino)-1-deoxy-D-ribulose 5-phosphate <=> Indoleglycerol phosphate + CO2 + H2O (R03508, EC 4.1.1.48). Catalysed by indole-3-glycerol phosphate synthase: NGK_2120.
Step 5: Indoleglycerol phosphate <=> L-Tryptophan. L-Serine + Indoleglycerol phosphate <=> L-Tryptophan + D-Glyceraldehyde 3-phosphate + H2O (R02722, EC 4.2.1.20). Catalysed by tryptophan synthase alpha chain: NGK_0383; tryptophan synthase beta chain: NGK_0418.

De novo pyrimidine biosynthesis, glutamine (+ PRPP) => UMP (module M00051, complete in this genome):
Step 1: L-Glutamine <=> Carbamoyl phosphate. 2 ATP + L-Glutamine + HCO3- + H2O <=> 2 ADP + Orthophosphate + L-Glutamate + Carbamoyl phosphate (R00575, EC 6.3.5.5). Catalysed by carbamoyl-phosphate synthase large subunit: NGK_0061, NGK_0062; carbamoyl-phosphate synthase small subunit: NGK_0067.
Step 2: Carbamoyl phosphate <=> N-Carbamoyl-L-aspartate. Carbamoyl phosphate + L-Aspartate <=> Orthophosphate + N-Carbamoyl-L-aspartate (R01397, EC 2.1.3.2). Catalysed by aspartate carbamoyltransferase catalytic subunit: NGK_2390; aspartate carbamoyltransferase regulatory subunit: NGK_2391.
Step 3: N-Carbamoyl-L-aspartate <=> (S)-Dihydroorotate. (S)-Dihydroorotate + H2O <=> N-Carbamoyl-L-aspartate (R01993, EC 3.5.2.3). Catalysed by dihydroorotase: NGK_0392.
Step 4: (S)-Dihydroorotate <=> Orotate. (S)-Dihydroorotate + Quinone <=> Orotate + Hydroquinone (R01868, EC 1.3.5.2). Catalysed by dihydroorotate dehydrogenase: NGK_2521.
Step 5: Orotate + 5-Phospho-alpha-D-ribose 1-diphosphate <=> Orotidine 5'-phosphate. Orotidine 5'-phosphate + Diphosphate <=> Orotate + 5-Phospho-alpha-D-ribose 1-diphosphate (R01870, EC 2.4.2.10). Catalysed by orotate phosphoribosyltransferase: NGK_0037.
Step 6: Orotidine 5'-phosphate <=> UMP. Orotidine 5'-phosphate <=> UMP + CO2 (R00965, EC 4.1.1.23). Catalysed by orotidine-5'-phosphate decarboxylase: NGK_0563.

Glycolysis, core module involving three-carbon compounds (module M00002, complete in this genome):
Step 1: Glycerone phosphate <=> D-Glyceraldehyde 3-phosphate. D-Glyceraldehyde 3-phosphate <=> Glycerone phosphate (R01015, EC 5.3.1.1). Catalysed by triosephosphate isomerase (TIM): NGK_0023.
Step 2: D-Glyceraldehyde 3-phosphate <=> 3-Phospho-D-glyceroyl phosphate. D-Glyceraldehyde 3-phosphate + Orthophosphate + NAD+ <=> 3-Phospho-D-glyceroyl phosphate + NADH + H+ (R01061, EC 1.2.1.12). Catalysed by glyceraldehyde 3-phosphate dehydrogenase (phosphorylating): NGK_2321, NGK_2498.
Step 3: 3-Phospho-D-glyceroyl phosphate <=> 3-Phospho-D-glycerate. ATP + 3-Phospho-D-glycerate <=> ADP + 3-Phospho-D-glyceroyl phosphate (R01512, EC 2.7.2.3). Catalysed by phosphoglycerate kinase: NGK_2334.
Step 4: 3-Phospho-D-glycerate <=> 2-Phospho-D-glycerate. 2-Phospho-D-glycerate <=> 3-Phospho-D-glycerate (R01518, EC 5.4.2.11). Catalysed by 2,3-bisphosphoglycerate-dependent phosphoglycerate mutase: NGK_0248.
Step 5: 2-Phospho-D-glycerate <=> Phosphoenolpyruvate. 2-Phospho-D-glycerate <=> Phosphoenolpyruvate + H2O (R00658, EC 4.2.1.11). Catalysed by enolase 1/2/3: NGK_1298.
Step 6: Phosphoenolpyruvate <=> Pyruvate. ATP + Pyruvate <=> ADP + Phosphoenolpyruvate (R00200, EC 2.7.1.40). Catalysed by pyruvate kinase: NGK_2378.

Threonine biosynthesis, aspartate => homoserine => threonine (module M00018, complete in this genome):
Step 1: L-Aspartate <=> 4-Phospho-L-aspartate. Reaction R00480 (NGK_0840), as in step 1 of module M00016.
Step 2: 4-Phospho-L-aspartate <=> L-Aspartate 4-semialdehyde. Reaction R02291 (NGK_2243), as in step 2 of module M00016.
Step 3: L-Aspartate 4-semialdehyde <=> L-Homoserine. L-Homoserine + NAD+ <=> L-Aspartate 4-semialdehyde + NADH + H+ (R01773, EC 1.1.1.3). Catalysed by homoserine dehydrogenase: NGK_1097. Alternatively: L-Homoserine + NADP+ <=> L-Aspartate 4-semialdehyde + NADPH + H+ (R01775, EC 1.1.1.3). Catalysed by homoserine dehydrogenase: NGK_1097.
Step 4: L-Homoserine <=> O-Phospho-L-homoserine. ATP + L-Homoserine <=> ADP + O-Phospho-L-homoserine (R01771, EC 2.7.1.39). Catalysed by homoserine kinase type II: NGK_2537.
Step 5: O-Phospho-L-homoserine <=> L-Threonine. O-Phospho-L-homoserine + H2O <=> L-Threonine + Orthophosphate (R01466, EC 4.2.3.1). Catalysed by threonine synthase: NGK_1217.

Pyrimidine deoxyribonucleotide biosynthesis, UDP => dTTP (module M00938, complete in this genome):
Step 1: UDP <=> dUDP. Reaction R02018 (NGK_1302, NGK_1301), as in step 7 of module M00053.
Step 2: dUDP <=> dUTP. Reaction R02331 (NGK_1320), as in step 8 of module M00053.
Step 3: dUTP <=> dUMP. dUTP + H2O <=> dUMP + Diphosphate (R02100, EC 3.6.1.23). Catalysed by dUTP diphosphatase: NGK_0631.
Step 4: dUMP <=> dTMP. dUMP + 5,10-Methylenetetrahydrofolate <=> Dihydrofolate + dTMP (R02101, EC 2.1.1.45). Catalysed by thymidylate synthase: NGK_1590.
Step 5: dTMP <=> dTDP. ATP + dTMP <=> ADP + dTDP (R02094, EC 2.7.4.9). Catalysed by dTMP kinase: NGK_0373.
Step 6: dTDP <=> dTTP. ATP + dTDP <=> ADP + dTTP (R02093, EC 2.7.4.6). Catalysed by nucleoside-diphosphate kinase: NGK_1320.

Ornithine biosynthesis, glutamate => ornithine (module M00028, complete in this genome):
Step 1: L-Glutamate <=> N-Acetyl-L-glutamate. Acetyl-CoA + L-Glutamate <=> CoA + N-Acetyl-L-glutamate (R00259, EC 2.3.1.1). Catalysed by glutamate N-acetyltransferase / amino-acid N-acetyltransferase: NGK_1981; amino-acid N-acetyltransferase: NGK_0035.
Step 2: N-Acetyl-L-glutamate <=> N-Acetyl-L-glutamate 5-phosphate. ATP + N-Acetyl-L-glutamate <=> ADP + N-Acetyl-L-glutamate 5-phosphate (R02649, EC 2.7.2.8). Catalysed by acetylglutamate kinase: NGK_0964.
Step 3: N-Acetyl-L-glutamate 5-phosphate <=> N-Acetyl-L-glutamate 5-semialdehyde. N-Acetyl-L-glutamate 5-semialdehyde + Orthophosphate + NADP+ <=> N-Acetyl-L-glutamate 5-phosphate + NADPH + H+ (R03443, EC 1.2.1.38). Catalysed by N-acetyl-gamma-glutamyl-phosphate reductase: NGK_0164.
Step 4: N-Acetyl-L-glutamate 5-semialdehyde <=> N-Acetylornithine. N-Acetylornithine + 2-Oxoglutarate <=> N-Acetyl-L-glutamate 5-semialdehyde + L-Glutamate (R02283, EC 2.6.1.11). Catalysed by acetylornithine/N-succinyldiaminopimelate aminotransferase: NGK_1267.
Step 5: N-Acetylornithine <=> L-Ornithine. N-Acetylornithine + L-Glutamate <=> L-Ornithine + N-Acetyl-L-glutamate (R02282, EC 2.3.1.35). Catalysed by glutamate N-acetyltransferase / amino-acid N-acetyltransferase: NGK_1981.

Guanine ribonucleotide biosynthesis, IMP => GDP,GTP (module M00050, complete in this genome):
Step 1: IMP <=> Xanthosine 5'-phosphate. IMP + NAD+ + H2O <=> Xanthosine 5'-phosphate + NADH + H+ (R01130, EC 1.1.1.205). Catalysed by IMP dehydrogenase: NGK_1012.
Step 2: Xanthosine 5'-phosphate <=> GMP. ATP + Xanthosine 5'-phosphate + Ammonia <=> AMP + Diphosphate + GMP (R01230, EC 6.3.5.2). Catalysed by GMP synthase (glutamine-hydrolysing): NGK_2643. Alternatively: ATP + Xanthosine 5'-phosphate + L-Glutamine + H2O <=> AMP + Diphosphate + GMP + L-Glutamate (R01231, EC 6.3.5.2). Catalysed by GMP synthase (glutamine-hydrolysing): NGK_2643.
Step 3: GMP <=> GDP. ATP + GMP <=> ADP + GDP (R00332, EC 2.7.4.8). Catalysed by guanylate kinase: NGK_1531.
Step 4: GDP <=> GTP. ATP + GDP <=> ADP + GTP (R00330, EC 2.7.4.6). Catalysed by nucleoside-diphosphate kinase: NGK_1320.

Pyrimidine ribonucleotide biosynthesis, UMP => UDP/UTP,CDP/CTP (module M00052, complete in this genome):
Step 1: UMP <=> UDP. ATP + UMP <=> ADP + UDP (R00158, EC 2.7.4.22). Catalysed by uridylate kinase: NGK_2269.
Step 2: UDP <=> UTP. ATP + UDP <=> ADP + UTP (R00156, EC 2.7.4.6). Catalysed by nucleoside-diphosphate kinase: NGK_1320.
Step 3: UTP <=> CTP. ATP + UTP + Ammonia <=> ADP + Orthophosphate + CTP (R00571, EC 6.3.4.2). Catalysed by CTP synthase: NGK_0301. Alternatively: ATP + UTP + L-Glutamine + H2O <=> ADP + Orthophosphate + CTP + L-Glutamate (R00573, EC 6.3.4.2). Catalysed by CTP synthase: NGK_0301.
Step 4: CTP <=> CDP. ATP + CDP <=> ADP + CTP (R00570, EC 2.7.4.6). Catalysed by nucleoside-diphosphate kinase: NGK_1320.

ADP-LDmanHep biosynthesis, sedoheptulose-7P => ADP-LDmanHep (module M00064, complete in this genome):
Step 1: Sedoheptulose 7-phosphate <=> D-glycero-beta-D-manno-Heptose 7-phosphate (R05645, EC 5.3.1.28). Catalysed by D-sedoheptulose 7-phosphate isomerase: NGK_2255.
Step 2: D-glycero-beta-D-manno-Heptose 7-phosphate <=> D-glycero-beta-D-manno-Heptose 1,7-bisphosphate. ATP + D-glycero-beta-D-manno-Heptose 7-phosphate <=> ADP + D-glycero-beta-D-manno-Heptose 1,7-bisphosphate (R05646, EC 2.7.1.167). Catalysed by D-glycero-beta-D-manno-heptose-7-phosphate kinase: NGK_0564.
Step 3: D-glycero-beta-D-manno-Heptose 1,7-bisphosphate <=> D-glycero-beta-D-manno-Heptose 1-phosphate. D-glycero-beta-D-manno-Heptose 1,7-bisphosphate + H2O <=> D-glycero-beta-D-manno-Heptose 1-phosphate + Orthophosphate (R05647, EC 3.1.3.82). Catalysed by D-glycero-D-manno-heptose 1,7-bisphosphate phosphatase: NGK_2531.
Step 4: D-glycero-beta-D-manno-Heptose 1-phosphate <=> ADP-D-glycero-beta-D-manno-heptose. ATP + D-glycero-beta-D-manno-Heptose 1-phosphate <=> Diphosphate + ADP-D-glycero-beta-D-manno-heptose (R05644, EC 2.7.7.70). Catalysed by D-glycero-beta-D-manno-heptose 1-phosphate adenylyltransferase: NGK_2239.
Step 5: ADP-D-glycero-beta-D-manno-heptose <=> ADP-L-glycero-beta-D-manno-heptose (R05176, EC 5.1.3.20). Catalysed by ADP-L-glycero-D-manno-heptose 6-epimerase: NGK_0565.

NAD biosynthesis, aspartate => quinolinate => NAD (module M00115, complete in this genome):
Step 1: L-Aspartate <=> Iminoaspartate. L-Aspartate + Oxygen <=> Iminoaspartate + Hydrogen peroxide (R00481, EC 1.4.3.16). Catalysed by L-aspartate oxidase: NGK_1861.
Step 2: Iminoaspartate <=> Quinolinate. Quinolinate + 2 H2O + Orthophosphate <=> Iminoaspartate + Glycerone phosphate (R04292, EC 2.5.1.72). Catalysed by quinolinate synthase: NGK_1860.
Step 3: Quinolinate <=> Nicotinate D-ribonucleotide. Nicotinate D-ribonucleotide + Diphosphate + CO2 <=> Quinolinate + 5-Phospho-alpha-D-ribose 1-diphosphate (R03348, EC 2.4.2.19). Catalysed by nicotinate-nucleotide pyrophosphorylase (carboxylating): NGK_1858.
Step 4: Nicotinate D-ribonucleotide <=> Deamino-NAD+. ATP + Nicotinate D-ribonucleotide <=> Diphosphate + Deamino-NAD+ (R03005, EC 2.7.7.18). Catalysed by nicotinate-nucleotide adenylyltransferase: NGK_2542.
Step 5: Deamino-NAD+ <=> NAD+. ATP + Deamino-NAD+ + Ammonia <=> AMP + Diphosphate + NAD+ (R00189, EC 6.3.1.5). Catalysed by NAD+ synthase: NGK_1255.

Coenzyme A biosynthesis, pantothenate => CoA (module M00120, complete in this genome):
Step 1: Pantothenate <=> D-4'-Phosphopantothenate. ATP + Pantothenate <=> ADP + D-4'-Phosphopantothenate (R03018, EC 2.7.1.33). Catalysed by biotin---[acetyl-CoA-carboxylase] ligase / type III pantothenate kinase: NGK_2238.
Step 2: D-4'-Phosphopantothenate <=> (R)-4'-Phosphopantothenoyl-L-cysteine. CTP + D-4'-Phosphopantothenate + L-Cysteine <=> CMP + Diphosphate + (R)-4'-Phosphopantothenoyl-L-cysteine (R04231, EC 6.3.2.5). Catalysed by phosphopantothenoylcysteine decarboxylase / phosphopantothenate---cysteine ligase: NGK_1528.
Step 3: (R)-4'-Phosphopantothenoyl-L-cysteine <=> Pantetheine 4'-phosphate. (R)-4'-Phosphopantothenoyl-L-cysteine <=> Pantetheine 4'-phosphate + CO2 (R03269, EC 4.1.1.36). Catalysed by phosphopantothenoylcysteine decarboxylase / phosphopantothenate---cysteine ligase: NGK_1528.
Step 4: Pantetheine 4'-phosphate <=> Dephospho-CoA. ATP + Pantetheine 4'-phosphate <=> Diphosphate + Dephospho-CoA (R03035, EC 2.7.7.3). Catalysed by pantetheine-phosphate adenylyltransferase: NGK_2547.
Step 5: Dephospho-CoA <=> CoA. ATP + Dephospho-CoA <=> ADP + CoA (R00130, EC 2.7.1.24). Catalysed by dephospho-CoA kinase: NGK_2058.

Biotin biosynthesis, pimeloyl-ACP/CoA => biotin (module M00123, complete in this genome):
Step 1: Pimeloyl-[acyl-carrier protein] <=> 8-Amino-7-oxononanoate. Pimeloyl-[acyl-carrier protein] + L-Alanine <=> 8-Amino-7-oxononanoate + Acyl-carrier protein + CO2 (R10124, EC 2.3.1.47). Catalysed by 8-amino-7-oxononanoate synthase: NGK_1753.
Step 2: New starting compound: Pimeloyl-CoA <=> 8-Amino-7-oxononanoate. Pimeloyl-CoA + L-Alanine <=> 8-Amino-7-oxononanoate + CoA + CO2 (R03210, EC 2.3.1.47). Catalysed by 8-amino-7-oxononanoate synthase: NGK_1753.
Step 3: 8-Amino-7-oxononanoate <=> 7,8-Diaminononanoate. S-Adenosyl-L-methionine + 8-Amino-7-oxononanoate <=> S-Adenosyl-4-methylthio-2-oxobutanoate + 7,8-Diaminononanoate (R03231, EC 2.6.1.62). Catalysed by adenosylmethionine---8-amino-7-oxononanoate aminotransferase: NGK_0457.
Step 4: 7,8-Diaminononanoate <=> Dethiobiotin. ATP + 7,8-Diaminononanoate + CO2 <=> ADP + Orthophosphate + Dethiobiotin (R03182, EC 6.3.3.3). Catalysed by dethiobiotin synthetase: NGK_0458.
Step 5: Dethiobiotin <=> Biotin. Dethiobiotin + Sulfur donor + 2 S-Adenosyl-L-methionine + 2 e- + 2 H+ <=> Biotin + 2 L-Methionine + 2 5'-Deoxyadenosine (R01078, EC 2.8.1.6). Catalysed by biotin synthase: NGK_0996.

Adenine ribonucleotide biosynthesis, IMP => ADP,ATP (module M00049, complete in this genome):
Step 1: IMP <=> N6-(1,2-Dicarboxyethyl)-AMP. GTP + IMP + L-Aspartate <=> GDP + Orthophosphate + N6-(1,2-Dicarboxyethyl)-AMP (R01135, EC 6.3.4.4). Catalysed by adenylosuccinate synthase: NGK_0558.
Step 2: N6-(1,2-Dicarboxyethyl)-AMP <=> AMP. N6-(1,2-Dicarboxyethyl)-AMP <=> Fumarate + AMP (R01083, EC 4.3.2.2). Catalysed by adenylosuccinate lyase: NGK_2109.
Step 3: AMP <=> ADP. ATP + AMP <=> 2 ADP (R00127, EC 2.7.4.3). Catalysed by adenylate kinase: NGK_0562.
Step 4: ADP <=> ATP. ATP + NDP <=> ADP + Nucleoside triphosphate (R00331, EC 2.7.4.6). Catalysed by nucleoside-diphosphate kinase: NGK_1320.

CMP-KDO biosynthesis, ribulose-5P => CMP-KDO (module M00063, complete in this genome):
Step 1: D-Ribulose 5-phosphate <=> D-Arabinose 5-phosphate. D-Arabinose 5-phosphate <=> D-Ribulose 5-phosphate (R01530, EC 5.3.1.13). Catalysed by arabinose-5-phosphate isomerase: NGK_1912.
Step 2: D-Arabinose 5-phosphate <=> 3-Deoxy-D-manno-octulosonate 8-phosphate. 3-Deoxy-D-manno-octulosonate 8-phosphate + Orthophosphate <=> Phosphoenolpyruvate + D-Arabinose 5-phosphate + H2O (R03254, EC 2.5.1.55). Catalysed by 2-dehydro-3-deoxyphosphooctonate aldolase (KDO 8-P synthase): NGK_1296.
Step 3: 3-Deoxy-D-manno-octulosonate 8-phosphate <=> 3-Deoxy-D-manno-octulosonate. 3-Deoxy-D-manno-octulosonate 8-phosphate + H2O <=> 3-Deoxy-D-manno-octulosonate + Orthophosphate (R03350, EC 3.1.3.45). Catalysed by 3-deoxy-D-manno-octulosonate 8-phosphate phosphatase (KDO 8-P phosphatase): NGK_1911.
Step 4: 3-Deoxy-D-manno-octulosonate <=> CMP-3-deoxy-D-manno-octulosonate. CTP + 3-Deoxy-D-manno-octulosonate <=> Diphosphate + CMP-3-deoxy-D-manno-octulosonate (R03351, EC 2.7.7.38). Catalysed by 3-deoxy-manno-octulosonate cytidylyltransferase (CMP-KDO synthetase): NGK_0379.

C1-unit interconversion, prokaryotes (module M00140, complete in this genome):
Step 1: Tetrahydrofolate <=> 5,10-Methylenetetrahydrofolate. 5,10-Methylenetetrahydrofolate + Glycine + H2O <=> Tetrahydrofolate + L-Serine (R00945, EC 2.1.2.1). Catalysed by glycine hydroxymethyltransferase: NGK_0939.
Step 2: 5,10-Methylenetetrahydrofolate <=> 5,10-Methenyltetrahydrofolate. 5,10-Methylenetetrahydrofolate + NADP+ <=> 5,10-Methenyltetrahydrofolate + NADPH (R01220, EC 1.5.1.5). Catalysed by methylenetetrahydrofolate dehydrogenase (NADP+) / methenyltetrahydrofolate cyclohydrolase: NGK_2241.
Step 3: 5,10-Methenyltetrahydrofolate <=> 10-Formyltetrahydrofolate. 5,10-Methenyltetrahydrofolate + H2O <=> 10-Formyltetrahydrofolate + H+ (R01655, EC 3.5.4.9). Catalysed by methylenetetrahydrofolate dehydrogenase (NADP+) / methenyltetrahydrofolate cyclohydrolase: NGK_2241.
Step 4: 10-Formyltetrahydrofolate <=> Tetrahydrofolate. Tetrahydrofolate + Formate + ATP <=> ADP + Orthophosphate + 10-Formyltetrahydrofolate (R00943, EC 6.3.4.3). Catalysed by formate--tetrahydrofolate ligase: NGK_0086.

Entner-Doudoroff pathway, glucose-6P => glyceraldehyde-3P + pyruvate (module M00008, complete in this genome):
Step 1: beta-D-Glucose 6-phosphate <=> D-Glucono-1,5-lactone 6-phosphate. Reaction R02736 (NGK_1174), as in step 1 of module M00004.
Step 2: D-Glucono-1,5-lactone 6-phosphate <=> 6-Phospho-D-gluconate. Reaction R02035 (NGK_1173), as in step 2 of module M00004.
Step 3: 6-Phospho-D-gluconate <=> 2-Dehydro-3-deoxy-6-phospho-D-gluconate. 6-Phospho-D-gluconate <=> 2-Dehydro-3-deoxy-6-phospho-D-gluconate + H2O (R02036, EC 4.2.1.12). Catalysed by phosphogluconate dehydratase: NGK_1176.
Step 4: 2-Dehydro-3-deoxy-6-phospho-D-gluconate <=> D-Glyceraldehyde 3-phosphate + Pyruvate (R05605, EC 4.1.2.14). Catalysed by 2-dehydro-3-deoxyphosphogluconate aldolase / (4S)-4-hydroxy-2-oxoglutarate aldolase: NGK_1177.

Glycine cleavage system (module M00621, complete in this genome):
Step 1: Glycine + Lipoylprotein <=> [Protein]-S8-aminomethyldihydrolipoyllysine + CO2 (R03425, EC 1.4.4.2). Catalysed by glycine cleavage system P protein (glycine dehydrogenase): NGK_1550.
Step 2: [Protein]-S8-aminomethyldihydrolipoyllysine + Tetrahydrofolate <=> Dihydrolipoylprotein + 5,10-Methylenetetrahydrofolate + Ammonia (R04125, EC 2.1.2.10). Catalysed by glycine cleavage system T protein (aminomethyltransferase): NGK_1659.
Step 3: Dihydrolipoylprotein <=> Lipoylprotein. Dihydrolipoylprotein + NAD+ <=> Lipoylprotein + NADH + H+ (R03815, EC 1.8.1.4). Catalysed by dihydrolipoyl dehydrogenase: NGK_0874, NGK_0885, NGK_1362.
Step 4: From the substrate of step 2: Glycine + Tetrahydrofolate <=> Ammonia + 5,10-Methylenetetrahydrofolate. Glycine + Tetrahydrofolate + NAD+ <=> 5,10-Methylenetetrahydrofolate + Ammonia + CO2 + NADH + H+ (R01221, EC 1.4.1.27). Catalysed by glycine cleavage system P protein (glycine dehydrogenase): NGK_1550; dihydrolipoyl dehydrogenase: NGK_0874, NGK_0885, NGK_1362; glycine cleavage system T protein (aminomethyltransferase): NGK_1659; glycine cleavage system H protein: NGK_1656.

Leucine biosynthesis, 2-oxoisovalerate => 2-oxoisocaproate (module M00432, complete in this genome):
Step 1: 3-Methyl-2-oxobutanoic acid + Acetyl-CoA <=> alpha-Isopropylmalate. alpha-Isopropylmalate + CoA <=> Acetyl-CoA + 3-Methyl-2-oxobutanoic acid + H2O (R01213, EC 2.3.3.13). Catalysed by 2-isopropylmalate synthase: NGK_0960.
Step 2: alpha-Isopropylmalate => (2R,3S)-3-Isopropylmalate. alpha-Isopropylmalate <=> 2-Isopropylmaleate + H2O (R03968, EC 4.2.1.33). Catalysed by 3-isopropylmalate/(R)-2-methylmalate dehydratase large subunit: NGK_1227; 3-isopropylmalate/(R)-2-methylmalate dehydratase small subunit: NGK_1229. Then: (2R,3S)-3-Isopropylmalate <=> 2-Isopropylmaleate + H2O (R04001, EC 4.2.1.33). Catalysed by 3-isopropylmalate/(R)-2-methylmalate dehydratase large subunit: NGK_1227; 3-isopropylmalate/(R)-2-methylmalate dehydratase small subunit: NGK_1229.
Step 3: (2R,3S)-3-Isopropylmalate <=> 4-Methyl-2-oxopentanoate. (2R,3S)-3-Isopropylmalate + NAD+ <=> (2S)-2-Isopropyl-3-oxosuccinate + NADH + H+ (R04426, EC 1.1.1.85). Catalysed by 3-isopropylmalate dehydrogenase: NGK_1232. Then: 4-Methyl-2-oxopentanoate + CO2 <=> (2S)-2-Isopropyl-3-oxosuccinate (R01652). Non-enzymatic.

Fatty acid biosynthesis, initiation (module M00082, complete in this genome):
Step 1: Acetyl-CoA <=> Malonyl-CoA. ATP + Acetyl-CoA + HCO3- <=> ADP + Orthophosphate + Malonyl-CoA (R00742, EC 6.4.1.2). Catalysed by acetyl-CoA carboxylase, biotin carboxylase subunit: NGK_0056; acetyl-CoA carboxylase carboxyl transferase subunit alpha: NGK_0989; acetyl-CoA carboxylase carboxyl transferase subunit beta: NGK_0384; acetyl-CoA carboxylase biotin carboxyl carrier protein: NGK_0057.
Step 2: Malonyl-CoA <=> Malonyl-[acyl-carrier protein]. Malonyl-CoA + Acyl-carrier protein <=> CoA + Malonyl-[acyl-carrier protein] (R01626, EC 2.3.1.39). Catalysed by [acyl-carrier-protein] S-malonyltransferase: NGK_2645.
Step 3: From the substrate of step 1: Acetyl-CoA <=> Acetyl-[acyl-carrier protein]. Reaction R01624. No gene is listed for this step.
Step 4: Acetyl-[acyl-carrier protein] + Malonyl-[acyl-carrier protein] <=> Acetoacetyl-[acp]. Reaction R04355 (NGK_1583, NGK_2519), as in step 1 of module M00083.
- Alternative to steps 3-4: Acetyl-CoA + Malonyl-[acyl-carrier protein] <=> Acetoacetyl-[acp]. Acetyl-CoA + Malonyl-[acyl-carrier protein] <=> Acetoacetyl-[acp] + CoA + CO2 (R10707, EC 2.3.1.180). Catalysed by 3-oxoacyl-[acyl-carrier-protein] synthase III: NGK_2647.

dTDP-L-Rha biosynthesis, Glc-1P => dTDP-L-Rha (module M00793, complete in this genome):
Step 1: D-Glucose 1-phosphate <=> dTDP-glucose. dTTP + D-Glucose 1-phosphate <=> Diphosphate + dTDP-glucose (R02328, EC 2.7.7.24). Catalysed by glucose-1-phosphate thymidylyltransferase: NGK_2361.
Step 2: dTDP-glucose <=> dTDP-4-oxo-6-deoxy-D-glucose. dTDP-glucose <=> dTDP-4-oxo-6-deoxy-D-glucose + H2O (R06513, EC 4.2.1.46). Catalysed by dTDP-glucose 4,6-dehydratase: NGK_2362.
Step 3: dTDP-4-oxo-6-deoxy-D-glucose <=> dTDP-4-dehydro-beta-L-rhamnose (R06514, EC 5.1.3.13). Catalysed by dTDP-4-dehydrorhamnose 3,5-epimerase: NGK_2360.
Step 4: dTDP-4-dehydro-beta-L-rhamnose <=> dTDP-L-rhamnose. dTDP-L-rhamnose + NADP+ <=> dTDP-4-dehydro-beta-L-rhamnose + NADPH + H+ (R02777, EC 1.1.1.133). Catalysed by dTDP-4-dehydrorhamnose reductase: NGK_0486.

Lipoic acid biosynthesis, plants and bacteria, octanoyl-ACP => dihydrolipoyl-E2/H (module M00881, complete in this genome):
Step 1: Octanoyl-[acp] <=> [Lipoyl-carrier protein E2]-N6-octanoyl-L-lysine. Octanoyl-[acp] + Lipoyl-carrier protein E2 <=> [Lipoyl-carrier protein E2]-N6-octanoyl-L-lysine + Acyl-carrier protein (R12427, EC 2.3.1.181). Catalysed by lipoyl(octanoyl) transferase: NGK_1020.
Step 2: [Lipoyl-carrier protein E2]-N6-octanoyl-L-lysine <=> Enzyme N6-(dihydrolipoyl)lysine. [Lipoyl-carrier protein E2]-N6-octanoyl-L-lysine + [Fe-S] cluster scaffold protein carrying a [4Fe-4S]2+ cluster + 2 S-Adenosyl-L-methionine + 2 Reduced [2Fe-2S] ferredoxin + 8 H+ <=> Enzyme N6-(dihydrolipoyl)lysine + [Fe-S] cluster scaffold protein + 2 Hydrogen sulfide + 4 Fe2+ + 2 L-Methionine + 2 5'-Deoxyadenosine + 2 Oxidized [2Fe-2S] ferredoxin (R12423, EC 2.8.1.8). Catalysed by lipoyl synthase: NGK_1019.
Step 3: From the substrate of step 1: Octanoyl-[acp] <=> [Glycine cleavage system H]-N6-octanoyl-L-lysine. Octanoyl-[acp] + Glycine cleavage system H <=> [Glycine cleavage system H]-N6-octanoyl-L-lysine + Acyl-carrier protein (R12428, EC 2.3.1.181). Catalysed by lipoyl(octanoyl) transferase: NGK_1020.
Step 4: [Glycine cleavage system H]-N6-octanoyl-L-lysine <=> Dihydrolipoylprotein. [Glycine cleavage system H]-N6-octanoyl-L-lysine + [Fe-S] cluster scaffold protein carrying a [4Fe-4S]2+ cluster + 2 S-Adenosyl-L-methionine + 2 Reduced [2Fe-2S] ferredoxin + 8 H+ <=> Dihydrolipoylprotein + [Fe-S] cluster scaffold protein + 2 Hydrogen sulfide + 4 Fe2+ + 2 L-Methionine + 2 5'-Deoxyadenosine + 2 Oxidized [2Fe-2S] ferredoxin (R12424, EC 2.8.1.8). Catalysed by lipoyl synthase: NGK_1019.

UDP-MurNAc biosynthesis, anhMurNAc => UDP-MurNAc (module M00996, complete in this genome):
Step 1: 1,6-Anhydro-N-acetyl-beta-muramate <=> N-Acetylmuramic acid 6-phosphate. ATP + 1,6-Anhydro-N-acetyl-beta-muramate + H2O <=> ADP + N-Acetylmuramic acid 6-phosphate (R12755, EC 2.7.1.170). Catalysed by anhydro-N-acetylmuramic acid kinase: NGK_1884.
